Biosynthesis of siderophore group nonribosomal peptides in Pseudanabaena sp. PCC 7367
Subsystem of Path2Models BMID000000142781, a genome-scale metabolic model of Pseudanabaena sp. PCC 7367. It holds 1 reaction and 1 gene.
The model assigns no subsystems; reactions are grouped by the KEGG pathway of their KEGG reaction, so a group may be only a fragment of its pathway. Arrows are two-way because the pipeline did not curate directions.

1. chorismate hydroxymutase (MNXR3070_i), EC 5.4.4.2, 5.4.99.6
   chorismate(2-) <-> isochorismate(2-)  (intracellular)
   Genes: Pse7367_0213